filtered-Reactions.tbl (DriesClose/Validation-PaRMMoSaHN): anaerobic energy metabolism (invertebrates, cytosol)
Organism: an organism or community that the file does not name
17 reactions and 5 genes.

reaction | equation | compartment | EC | gene rule | PMID
rxn00148_c0: ATP:pyruvate 2-O-phosphotransferase | H+ + ADP + Phosphoenolpyruvate => Pyruvate + ATP | cytosol | 2.7.1.40 | EABAIN_07170 | -
rxn00191_c0: L-Alanine:2-oxoglutarate aminotransferase | 2-Oxoglutarate + L-Alanine <=> Pyruvate + L-Glutamate | cytosol | 2.6.1.2 | EABAIN_00975 | -
rxn00260_c0: L-Aspartate:2-oxoglutarate aminotransferase | 2-Oxoglutarate + L-Aspartate <=> L-Glutamate + Oxaloacetate | cytosol | 2.6.1.1 | EABAIN_00200 or EABAIN_00975 or EABAIN_10010 | -
rxn00493_c0: L-Phenylalanine:2-oxoglutarate aminotransferase | 2-Oxoglutarate + L-Phenylalanine <=> L-Glutamate + Phenylpyruvate | cytosol | 2.6.1.1, 2.6.1.57, 2.6.1.27 | EABAIN_00200 or EABAIN_00975 or EABAIN_10010 | -
rxn00527_c0: L-Tyrosine:2-oxoglutarate aminotransferase | 2-Oxoglutarate + L-Tyrosine <=> L-Glutamate + p-hydroxyphenylpyruvate | cytosol | 2.6.1.1 | EABAIN_00200 or EABAIN_00975 or EABAIN_10010 | -
rxn00647_c0: L-Cysteine:2-oxoglutarate aminotransferase | 2-Oxoglutarate + L-Cysteine <=> L-Glutamate + Mercaptopyruvate | cytosol | 2.6.1.1 | EABAIN_00200 or EABAIN_00975 or EABAIN_10010 | -
rxn01757_c0: L-Cysteate:2-oxoglutarate aminotransferase | 2-Oxoglutarate + L-Cysteate <=> L-Glutamate + 3-Sulfopyruvate | cytosol | 2.6.1.1 | EABAIN_00200 or EABAIN_00975 or EABAIN_10010 | -
rxn01906_c0: 3-Sulfino-L-alanine:2-oxoglutarate aminotransferase | 2-Oxoglutarate + 3-Sulfinoalanine <=> L-Glutamate + 3-Sulfinopyruvate | cytosol | 2.6.1.1 | EABAIN_00200 or EABAIN_00975 or EABAIN_10010 | -
rxn15507_c0: L-erythro-4-Hydroxyglutamate:2-oxoglutarate aminotransferase | 2-Oxoglutarate + (2S,4R)-2-amino-4-hydroxypentanedioate <=> L-Glutamate + (2R)-2-hydroxy-4-oxopentanedioate | cytosol | 2.6.1.1 | EABAIN_00200 or EABAIN_00975 or EABAIN_10010 | -
rxn00283_c0: alanine racemase | L-Alanine <=> D-Alanine | cytosol | 5.1.1.10, 5.1.1.1 | EABAIN_04520 | -
rxn00304_c0: GTP:pyruvate 2-O-phosphotransferase | H+ + Phosphoenolpyruvate + GDP => Pyruvate + GTP | cytosol | 2.7.1.40 | EABAIN_07170 | -
rxn00411_c0: CTP:pyruvate 2-O-phosphotransferase | H+ + Phosphoenolpyruvate + CDP => Pyruvate + CTP | cytosol | 2.7.1.40 | EABAIN_07170 | -
rxn00460_c0: UTP:pyruvate 2-O-phosphotransferase | H+ + UDP + Phosphoenolpyruvate => Pyruvate + UTP | cytosol | 2.7.1.40 | EABAIN_07170 | -
rxn00517_c0: ITP:pyruvate 2-O-phosphotransferase | H+ + Phosphoenolpyruvate + IDP => Pyruvate + ITP | cytosol | 2.7.1.40 | EABAIN_07170 | -
rxn00840_c0: dATP:pyruvate 2-O-phosphotransferase | H+ + Phosphoenolpyruvate + dADP => Pyruvate + dATP | cytosol | 2.7.1.40 | EABAIN_07170 | -
rxn01354_c0: dGTP:pyruvate 2-O-phosphotransferase | H+ + Phosphoenolpyruvate + dGDP => Pyruvate + dGTP | cytosol | 2.7.1.40 | EABAIN_07170 | -
rxn01667_c0: NTP:pyruvate O2-phosphotransferase | H+ + Phosphoenolpyruvate + NDP => Pyruvate + NTP | cytosol | 2.7.1.40 | EABAIN_07170 | -

Genes: EABAIN_07170, EABAIN_00975, EABAIN_00200, EABAIN_10010, EABAIN_04520